TRANSPORT, EXTRACELLULAR in an organism or community that the file does not name (part 4 of 8)
Subsystem of iCHO_K1_published (KontoravdiLab/Bilevel-strain-design), a genome-scale metabolic model of an organism or community that the file does not name. It holds 1284 reactions and 164 genes.

- 2 Bicarbonate [cytosol] + sulfate [extracellular space] → 2 Bicarbonate [extracellular space] + sulfate [cytosol]. sulfate transport via bicarbonate countertransport, encoded by 103159861 or 100757051 or 100760402 or 100764091.
- Reduced glutathione [cytosol] + Bicarbonate [cytosol] + 20-Hydroxyeicosatetraenoic acid;20-HETE [extracellular space] ⇌ Reduced glutathione [extracellular space] + Bicarbonate [extracellular space] + 20-Hydroxyeicosatetraenoic acid;20-HETE [cytosol]. Resistance-Nodulation-Cell Division (RND) TCDB:2.A.60.1.2, no gene assigned.
- Cholate [extracellular space] + Reduced glutathione [cytosol] + Bicarbonate [cytosol] ⇌ Cholate [cytosol] + Reduced glutathione [extracellular space] + Bicarbonate [extracellular space]. Resistance-Nodulation-Cell Division (RND) TCDB:2.A.60.1.14, no gene assigned.
- ATP(4-) [cytosol] + Cholate [cytosol] + H2O [cytosol] → ADP(3-) [cytosol] + Cholate [extracellular space] + H+ [cytosol] + phosphate [cytosol]. ABC bile acid transporter, encoded by 100767558 or 100762480.
- glycocholic acid [extracellular space] + Reduced glutathione [cytosol] + Bicarbonate [cytosol] ⇌ glycocholic acid [cytosol] + Reduced glutathione [extracellular space] + Bicarbonate [extracellular space]. Resistance-Nodulation-Cell Division (RND) TCDB:2.A.60.1.14, no gene assigned.
- ATP(4-) [cytosol] + glycocholic acid [cytosol] + H2O [cytosol] → ADP(3-) [cytosol] + glycocholic acid [extracellular space] + H+ [cytosol] + phosphate [cytosol]. ABC bile acid transporter, encoded by 100767558 or 100762480.
- glycocholic acid [extracellular space] ⇌ glycocholic acid [cytosol]. bile acid intracellular transport, no gene assigned.
- Lepidimoide [extracellular space] + glycocholic acid [extracellular space] ⇌ Lepidimoide [cytosol] + glycocholic acid [cytosol]. Na(+)/bile acid cotransporter Active transport, no gene assigned.
- Lepidimoide [extracellular space] + glycochenodeoxycholate [extracellular space] ⇌ Lepidimoide [cytosol] + glycochenodeoxycholate [cytosol]. Active transport, no gene assigned.
- glycochenodeoxycholate [extracellular space] ⇌ glycochenodeoxycholate [cytosol]. bile acid intracellular transport, no gene assigned.
- ATP(4-) [cytosol] + glycochenodeoxycholate [cytosol] + H2O [cytosol] → ADP(3-) [cytosol] + glycochenodeoxycholate [extracellular space] + H+ [cytosol] + phosphate [cytosol]. ATP-binding Cassette (ABC) TCDB:3.A.1.201.2, no gene assigned.
- glycochenodeoxycholate [extracellular space] + 2 Sodium (1+) [extracellular space] → glycochenodeoxycholate [cytosol] + 2 Sodium (1+) [cytosol]. Glycoside-Pentoside-Hexuronide (GPH):Cation Symporter TCDB:2.A.28.1.1, no gene assigned.
- Sodium (1+) [cytosol] + octadecanoate (n-C18:0) [cytosol] ⇌ Sodium (1+) [extracellular space] + octadecanoate (n-C18:0) [extracellular space]. fatty acid electroneutral transport, encoded by 100774950 or 100765865.
- L-aspartate(1-) [extracellular space] + Sodium (1+) [extracellular space] + L-proline [cytosol] → L-aspartate(1-) [cytosol] + Sodium (1+) [cytosol] + L-proline [extracellular space]. aspartate intake by system ASCT-1 transporter, encoded by 100689351.
- L-aspartate(1-) [cytosol] ⇌ L-aspartate(1-) [extracellular space]. diffusion of aspartate into blood, no gene assigned.
- L-aspartate(1-) [extracellular space] + H+ [extracellular space] + potassium [cytosol] + 3 Sodium (1+) [extracellular space] → L-aspartate(1-) [cytosol] + H+ [cytosol] + potassium [extracellular space] + 3 Sodium (1+) [cytosol]. L-aspartate transport via Na, H symport and K antiport, encoded by 100760895 or 100752285 or 100689464 or 100770833 or 100767052.
- ATP(4-) [cytosol] + H2O [cytosol] + 2 potassium [extracellular space] + 3 Sodium (1+) [cytosol] → ADP(3-) [cytosol] + H+ [cytosol] + 2 potassium [cytosol] + 3 Sodium (1+) [extracellular space] + phosphate [cytosol]. Na+/K+ exchanging ATPase (EC 3.6.3.9), encoded by (100760718 and 100758209) or (100760718 and 100763191) or (100760718 and 100763478) or (100760718 and 100771378) or (100757379 and 100758209) or (100757379 and 100763191) or (100757379 and 100763478) or (100757379 and 100771378) or (100765669 and 100758209) or (100765669 and 100763191) or (100765669 and 100763478) or (100765669 and 100771378).
- L-glutamate(1-) [extracellular space] + H+ [extracellular space] + potassium [cytosol] + 3 Sodium (1+) [extracellular space] → L-glutamate(1-) [cytosol] + H+ [cytosol] + potassium [extracellular space] + 3 Sodium (1+) [cytosol]. Glutamate transport via Na, H symport and K antiport, encoded by 100760895 or 100752285 or 100689464 or 100770833 or 100767052.
- L-cystine [extracellular space] + L-glutamate(1-) [cytosol] → L-cystine [cytosol] + L-glutamate(1-) [extracellular space]. L-cystine/L-glutamate exchanger, encoded by 100764546 and 100689315.
- L-glutamate(1-) [extracellular space] + Sodium (1+) [extracellular space] + L-proline [cytosol] → L-glutamate(1-) [cytosol] + Sodium (1+) [cytosol] + L-proline [extracellular space]. glutamate intake by system ASCT-1 transporter, encoded by 100689351.
- ATP(4-) [cytosol] + L-glutamate(1-) [cytosol] + H2O [cytosol] → ADP(3-) [cytosol] + L-glutamate(1-) [extracellular space] + H+ [cytosol] + phosphate [cytosol]. L-glutamate secretion via secretory vesicle (ATP driven) (EC 3.6.3.21), encoded by 100773912 or 100756172 or 100763319.
- L-glutamate(1-) [cytosol] + Orotate [extracellular space] ⇌ L-glutamate(1-) [extracellular space] + Orotate [cytosol]. Orotate-Glutamate Antiport, no gene assigned.
- L-glutamate(1-) [extracellular space] + Sodium (1+) [extracellular space] → L-glutamate(1-) [cytosol] + Sodium (1+) [cytosol]. Major Facilitator(MFS) TCDB:2.A.18.6.3, no gene assigned.
- adrenic acid; 7Z,10Z,13Z,16Z-docosatetraenoic acid [cytosol] + Sodium (1+) [cytosol] ⇌ adrenic acid; 7Z,10Z,13Z,16Z-docosatetraenoic acid [extracellular space] + Sodium (1+) [extracellular space]. fatty acid electroneutral transport, encoded by 100752129 or 100765865 or 100774950 or 100754190 or 100765567 or 100774029.
- adrenic acid; 7Z,10Z,13Z,16Z-docosatetraenoic acid [extracellular space] ⇌ adrenic acid; 7Z,10Z,13Z,16Z-docosatetraenoic acid [cytosol]. fatty acid transport via diffusion, no gene assigned.
- ATP(4-) [cytosol] + Biotin [extracellular space] + H2O [cytosol] + 2 Sodium (1+) [extracellular space] → ADP(3-) [cytosol] + Biotin [cytosol] + H+ [cytosol] + 2 Sodium (1+) [cytosol] + phosphate [cytosol]. Biotin transport via sodium symport, encoded by 100765026.
- cervonic acid, C22:6 n-3 [cytosol] + Sodium (1+) [cytosol] ⇌ cervonic acid, C22:6 n-3 [extracellular space] + Sodium (1+) [extracellular space]. fatty acid electroneutral transport, encoded by 100752129 or 100765865 or 100774950 or 100754190 or 100765567 or 100774029.
- cervonic acid, C22:6 n-3 [extracellular space] ⇌ cervonic acid, C22:6 n-3 [cytosol]. fatty acid transport via diffusion, no gene assigned.
- L-Carnitine [extracellular space] + Sodium (1+) [extracellular space] → L-Carnitine [cytosol] + Sodium (1+) [cytosol]. L-carnitine inward transport by Na+ symport, encoded by 100755796.
- L-Carnitine [extracellular space] ⇌ L-Carnitine [cytosol]. L-carnitine reversible transport, encoded by 100755796.
- L-Carnitine [cytosol] + H+ [extracellular space] → L-Carnitine [extracellular space] + H+ [cytosol]. L-carnitine outward transport (H+ antiport), encoded by 100762019 or 100755213.
- Lignocerate; Tetracosanoic acid [cytosol] + Sodium (1+) [cytosol] ⇌ Lignocerate; Tetracosanoic acid [extracellular space] + Sodium (1+) [extracellular space]. fatty acid electroneutral transport, encoded by 100752129 or 100765865 or 100774950 or 100754190 or 100765567 or 100774029.
- Lignocerate; Tetracosanoic acid [extracellular space] ⇌ Lignocerate; Tetracosanoic acid [cytosol]. fatty acid transport via diffusion, no gene assigned.
- ATP(4-) [cytosol] + H2O [cytosol] + Lignocerate; Tetracosanoic acid [cytosol] → ADP(3-) [cytosol] + H+ [cytosol] + Lignocerate; Tetracosanoic acid [extracellular space] + phosphate [cytosol]. ATP-binding Cassette (ABC) TCDB:3.A.1.211.1, no gene assigned.
- L-cysteine [extracellular space] + L-glutamine [cytosol] + Sodium (1+) [extracellular space] → L-cysteine [cytosol] + L-glutamine [extracellular space] + Sodium (1+) [cytosol]. L-cysteine/L-glutamine Na-dependent exchange (Cys-L in), encoded by 100763902.
- L-cysteine [extracellular space] ⇌ L-cysteine [cytosol]. L-cysteine transport via diffusion (extracellular to cytosol), no gene assigned.
- L-cysteine [cytosol] + L-glutamine [extracellular space] + Sodium (1+) [extracellular space] → L-cysteine [extracellular space] + L-glutamine [cytosol] + Sodium (1+) [cytosol]. L-cysteine/L-glutamine Na-dependent exchange (Gln-L in), encoded by 100763902.
- L-cysteine [extracellular space] + Sodium (1+) [extracellular space] + L-serine [cytosol] → L-cysteine [cytosol] + Sodium (1+) [cytosol] + L-serine [extracellular space]. L-serine/L-cysteine Na-dependent exchange (Cys-L in), encoded by 100689351 or 100763902.
- L-cysteine [extracellular space] + L-leucine [cytosol] ⇌ L-cysteine [cytosol] + L-leucine [extracellular space]. Amino Acid-Polyamine-Organocation (APC) TCDB:2.A.3.8.1, encoded by 100768667 and 100689315.
- L-cysteine [extracellular space] + L-proline [cytosol] ⇌ L-cysteine [cytosol] + L-proline [extracellular space]. Amino Acid-Polyamine-Organocation (APC) TCDB:2.A.3.8.1, encoded by 100768667 and 100689315.
- L-cysteine [extracellular space] + L-valine [cytosol] ⇌ L-cysteine [cytosol] + L-valine [extracellular space]. Amino Acid-Polyamine-Organocation (APC) TCDB:2.A.3.8.1, encoded by 100768667 and 100689315.
- L-cysteine [extracellular space] + L-threonine [cytosol] ⇌ L-cysteine [cytosol] + L-threonine [extracellular space]. Amino Acid-Polyamine-Organocation (APC) TCDB:2.A.3.8.1, encoded by 100768667 and 100689315.
- L-cysteine [extracellular space] + L-homoserine [cytosol] ⇌ L-cysteine [cytosol] + L-homoserine [extracellular space]. Amino Acid-Polyamine-Organocation (APC) TCDB:2.A.3.8.1, encoded by 100768667 and 100689315.
- L-cysteine [cytosol] + Glycine [extracellular space] + Sodium (1+) [extracellular space] → L-cysteine [extracellular space] + Glycine [cytosol] + Sodium (1+) [cytosol]. Y+LAT2 Utilized transport, encoded by 100760403 and 100689315.
- L-cysteine [extracellular space] + Sodium (1+) [extracellular space] → L-cysteine [cytosol] + Sodium (1+) [cytosol]. L-cysteine reversible transport via sodium symport, encoded by 100769511 or 100689188 or 100769795 or 100751194 or 100758864 or 100769158 or 100762871 or 100762288.
- L-cysteine [cytosol] + L-methionine [extracellular space] + Sodium (1+) [extracellular space] → L-cysteine [extracellular space] + L-methionine [cytosol] + Sodium (1+) [cytosol]. Y+LAT2 Utilized transport, encoded by 100760403 and 100689315.
- L-cysteine [extracellular space] + Sodium (1+) [extracellular space] + L-threonine [cytosol] → L-cysteine [cytosol] + Sodium (1+) [cytosol] + L-threonine [extracellular space]. L-cysteine/L-threonine Na-dependent exchange (Cys-L in), encoded by 100689351 or 100763902.
- L-cysteine [cytosol] + Sodium (1+) [extracellular space] + L-tryptophan [extracellular space] → L-cysteine [extracellular space] + Sodium (1+) [cytosol] + L-tryptophan [cytosol]. Y+LAT2 Utilized transport, encoded by 100760403 and 100689315.
- L-cysteine [extracellular space] + Glycine [cytosol] + Sodium (1+) [extracellular space] → L-cysteine [cytosol] + Glycine [extracellular space] + Sodium (1+) [cytosol]. Y+LAT2 Utilized transport, encoded by 100760403 and 100689315.
- L-cysteine [cytosol] + Sodium (1+) [extracellular space] + L-phenylalanine [extracellular space] → L-cysteine [extracellular space] + Sodium (1+) [cytosol] + L-phenylalanine [cytosol]. Y+LAT2 Utilized transport, encoded by 100760403 and 100689315.
- L-cysteine [extracellular space] + L-methionine [cytosol] + Sodium (1+) [extracellular space] → L-cysteine [cytosol] + L-methionine [extracellular space] + Sodium (1+) [cytosol]. Y+LAT2 Utilized transport, encoded by 100760403 and 100689315.
- L-cysteine [cytosol] + Sodium (1+) [extracellular space] + L-tyrosine [extracellular space] → L-cysteine [extracellular space] + Sodium (1+) [cytosol] + L-tyrosine [cytosol]. Y+LAT2 Utilized transport, encoded by 100760403 and 100689315.
- L-cysteine [extracellular space] + Sodium (1+) [extracellular space] + L-tryptophan [cytosol] → L-cysteine [cytosol] + Sodium (1+) [cytosol] + L-tryptophan [extracellular space]. Y+LAT2 Utilized transport, encoded by 100760403 and 100689315.
- L-cysteine [cytosol] + L-leucine [extracellular space] + Sodium (1+) [extracellular space] → L-cysteine [extracellular space] + L-leucine [cytosol] + Sodium (1+) [cytosol]. Y+LAT2 Utilized transport, encoded by 100760403 and 100689315.
- L-cysteine [extracellular space] + Sodium (1+) [extracellular space] + L-phenylalanine [cytosol] → L-cysteine [cytosol] + Sodium (1+) [cytosol] + L-phenylalanine [extracellular space]. Y+LAT2 Utilized transport, encoded by 100760403 and 100689315.
- L-cysteine [cytosol] + Sodium (1+) [extracellular space] + L-proline [extracellular space] → L-cysteine [extracellular space] + Sodium (1+) [cytosol] + L-proline [cytosol]. Y+LAT2 Utilized transport, encoded by 100760403 and 100689315.
- L-cysteine [extracellular space] + Sodium (1+) [extracellular space] + L-tyrosine [cytosol] → L-cysteine [cytosol] + Sodium (1+) [cytosol] + L-tyrosine [extracellular space]. Y+LAT2 Utilized transport, encoded by 100760403 and 100689315.
- L-cysteine [cytosol] + Sodium (1+) [extracellular space] + L-valine [extracellular space] → L-cysteine [extracellular space] + Sodium (1+) [cytosol] + L-valine [cytosol]. Y+LAT2 Utilized transport, encoded by 100760403 and 100689315.
- L-cysteine [extracellular space] + L-leucine [cytosol] + Sodium (1+) [extracellular space] → L-cysteine [cytosol] + L-leucine [extracellular space] + Sodium (1+) [cytosol]. Y+LAT2 Utilized transport, encoded by 100760403 and 100689315.
- L-cysteine [cytosol] + L-homoserine [extracellular space] + Sodium (1+) [extracellular space] → L-cysteine [extracellular space] + L-homoserine [cytosol] + Sodium (1+) [cytosol]. Y+LAT2 Utilized transport, encoded by 100760403 and 100689315.
- L-cysteine [extracellular space] + Sodium (1+) [extracellular space] + L-proline [cytosol] → L-cysteine [cytosol] + Sodium (1+) [cytosol] + L-proline [extracellular space]. Y+LAT2 Utilized transport, encoded by 100760403 and 100689315.
- L-cysteine [cytosol] + L-isoleucine [extracellular space] + Sodium (1+) [extracellular space] → L-cysteine [extracellular space] + L-isoleucine [cytosol] + Sodium (1+) [cytosol]. Y+LAT2 Utilized transport, encoded by 100760403 and 100689315.
- L-cysteine [extracellular space] + Sodium (1+) [extracellular space] + L-valine [cytosol] → L-cysteine [cytosol] + Sodium (1+) [cytosol] + L-valine [extracellular space]. Y+LAT2 Utilized transport, encoded by 100760403 and 100689315.
- L-cysteine [cytosol] + L-lysinium(1+) [extracellular space] → L-cysteine [extracellular space] + L-lysinium(1+) [cytosol]. Amino Acid-Polyamine-Organocation (APC) TCDB:2.A.3.8.15, encoded by 100760403 and 100689315.
- L-cysteine [extracellular space] + L-homoserine [cytosol] + Sodium (1+) [extracellular space] → L-cysteine [cytosol] + L-homoserine [extracellular space] + Sodium (1+) [cytosol]. Y+LAT2 Utilized transport, encoded by 100760403 and 100689315.
- L-cysteine [cytosol] + Ornithine [extracellular space] → L-cysteine [extracellular space] + Ornithine [cytosol]. Amino Acid-Polyamine-Organocation (APC) TCDB:2.A.3.8.15, encoded by 100760403 and 100689315.
- L-cysteine [extracellular space] + L-isoleucine [cytosol] + Sodium (1+) [extracellular space] → L-cysteine [cytosol] + L-isoleucine [extracellular space] + Sodium (1+) [cytosol]. Y+LAT2 Utilized transport, encoded by 100760403 and 100689315.
- L-cysteine [cytosol] + L-histidine [extracellular space] → L-cysteine [extracellular space] + L-histidine [cytosol]. Amino Acid-Polyamine-Organocation (APC) TCDB:2.A.3.8.15, encoded by 100760403 and 100689315.
- L-cysteine [extracellular space] + L-lysinium(1+) [cytosol] + Sodium (1+) [extracellular space] → L-cysteine [cytosol] + L-lysinium(1+) [extracellular space] + Sodium (1+) [cytosol]. Y+LAT2 Utilized transport, encoded by 100760403 and 100689315.
- L-cysteine [cytosol] + Sodium (1+) [extracellular space] + L-serine [extracellular space] → L-cysteine [extracellular space] + Sodium (1+) [cytosol] + L-serine [cytosol]. L-serine/L-cysteine Na-dependent exchange (Ser-L in), encoded by 100689351 or 100763902.
- L-cysteine [extracellular space] + Sodium (1+) [extracellular space] + Ornithine [cytosol] → L-cysteine [cytosol] + Sodium (1+) [cytosol] + Ornithine [extracellular space]. Y+LAT2 Utilized transport, encoded by 100760403 and 100689315.
- L-cysteine [cytosol] + Sodium (1+) [extracellular space] + L-threonine [extracellular space] → L-cysteine [extracellular space] + Sodium (1+) [cytosol] + L-threonine [cytosol]. L-cysteine/L-threonine Na-dependent exchange (Thr-L in), encoded by 100689351 or 100763902.
- L-cysteine [extracellular space] + L-histidine [cytosol] + Sodium (1+) [extracellular space] → L-cysteine [cytosol] + L-histidine [extracellular space] + Sodium (1+) [cytosol]. Y+LAT2 Utilized transport, encoded by 100760403 and 100689315.
- L-cysteine [extracellular space] + L-phenylalanine [cytosol] ⇌ L-cysteine [cytosol] + L-phenylalanine [extracellular space]. transport of L-Cysteine into the cell and efflux of L-Phenylalanine out of the cell by LAT2 on the basolateral surfaces of kidney and intestine and Amino Acid-Polyamine-Organocation (APC) TCDB:2.A.3.8.1, no gene assigned.
- L-cysteine [cytosol] + L-serine [extracellular space] ⇌ L-cysteine [extracellular space] + L-serine [cytosol]. Amino Acid-Polyamine-Organocation (APC) TCDB:2.A.3.8.1, no gene assigned.
- L-cysteine [cytosol] + L-methionine [extracellular space] ⇌ L-cysteine [extracellular space] + L-methionine [cytosol]. Amino Acid-Polyamine-Organocation (APC) TCDB:2.A.3.8.1, no gene assigned.
- L-cysteine [cytosol] + L-tryptophan [extracellular space] ⇌ L-cysteine [extracellular space] + L-tryptophan [cytosol]. Amino Acid-Polyamine-Organocation (APC) TCDB:2.A.3.8.1, no gene assigned.
- L-cysteine [cytosol] + L-tyrosine [extracellular space] ⇌ L-cysteine [extracellular space] + L-tyrosine [cytosol]. Amino Acid-Polyamine-Organocation (APC) TCDB:2.A.3.8.1, no gene assigned.
- Glycine [extracellular space] + Sodium (1+) [extracellular space] + L-tyrosine [cytosol] → Glycine [cytosol] + Sodium (1+) [cytosol] + L-tyrosine [extracellular space]. Y+LAT2 Utilized transport, encoded by 100760403 and 100689315.
- Glycine [extracellular space] + H+ [extracellular space] ⇌ Glycine [cytosol] + H+ [cytosol]. glycine reversible transport via proton symport, encoded by 100765800 or 100766093.
- L-glutamine [extracellular space] + Glycine [cytosol] + Sodium (1+) [extracellular space] → L-glutamine [cytosol] + Glycine [extracellular space] + Sodium (1+) [cytosol]. Y+LAT2 Utilized transport, encoded by 100760403 and 100689315.
- L-glutamine [cytosol] + Glycine [extracellular space] + Sodium (1+) [extracellular space] → L-glutamine [extracellular space] + Glycine [cytosol] + Sodium (1+) [cytosol]. Y+LAT2 Utilized transport, encoded by 100760403 and 100689315.
- L-glutamine [extracellular space] + Sodium (1+) [extracellular space] + L-serine [cytosol] → L-glutamine [cytosol] + Sodium (1+) [cytosol] + L-serine [extracellular space]. L-serine/L-glutamine Na-dependent exchange (Gln-L in), encoded by 100763902.
- L-glutamine [cytosol] + L-methionine [extracellular space] + Sodium (1+) [extracellular space] → L-glutamine [extracellular space] + L-methionine [cytosol] + Sodium (1+) [cytosol]. Y+LAT2 Utilized transport, encoded by 100760403 and 100689315.
- L-glutamine [extracellular space] + Sodium (1+) [extracellular space] → L-glutamine [cytosol] + Sodium (1+) [cytosol]. L-glutamine reversible transport via sodium symport, encoded by 100769511 or 100689188 or 100769795 or 100751194 or 100758864 or 100769158 or 100762871 or 100762288.
- L-glutamine [cytosol] + Sodium (1+) [extracellular space] + L-tryptophan [extracellular space] → L-glutamine [extracellular space] + Sodium (1+) [cytosol] + L-tryptophan [cytosol]. Y+LAT2 Utilized transport, encoded by 100760403 and 100689315.
- L-glutamine [extracellular space] + Sodium (1+) [extracellular space] + L-threonine [cytosol] → L-glutamine [cytosol] + Sodium (1+) [cytosol] + L-threonine [extracellular space]. L-threonine/L-glutamine Na-dependent exchange (Gln-L in), encoded by 100763902.
- L-glutamine [cytosol] + Sodium (1+) [extracellular space] + L-phenylalanine [extracellular space] → L-glutamine [extracellular space] + Sodium (1+) [cytosol] + L-phenylalanine [cytosol]. Y+LAT2 Utilized transport, encoded by 100760403 and 100689315.
- L-glutamine [extracellular space] + L-methionine [cytosol] + Sodium (1+) [extracellular space] → L-glutamine [cytosol] + L-methionine [extracellular space] + Sodium (1+) [cytosol]. Y+LAT2 Utilized transport, encoded by 100760403 and 100689315.
- L-glutamine [cytosol] + Sodium (1+) [extracellular space] + L-tyrosine [extracellular space] → L-glutamine [extracellular space] + Sodium (1+) [cytosol] + L-tyrosine [cytosol]. Y+LAT2 Utilized transport, encoded by 100760403 and 100689315.
- L-glutamine [extracellular space] + Sodium (1+) [extracellular space] + L-tryptophan [cytosol] → L-glutamine [cytosol] + Sodium (1+) [cytosol] + L-tryptophan [extracellular space]. Y+LAT2 Utilized transport, encoded by 100760403 and 100689315.
- L-glutamine [cytosol] + L-leucine [extracellular space] + Sodium (1+) [extracellular space] → L-glutamine [extracellular space] + L-leucine [cytosol] + Sodium (1+) [cytosol]. Y+LAT2 Utilized transport, encoded by 100760403 and 100689315.
- L-glutamine [extracellular space] + Sodium (1+) [extracellular space] + L-phenylalanine [cytosol] → L-glutamine [cytosol] + Sodium (1+) [cytosol] + L-phenylalanine [extracellular space]. Y+LAT2 Utilized transport, encoded by 100760403 and 100689315.
- L-glutamine [cytosol] + Sodium (1+) [extracellular space] + L-proline [extracellular space] → L-glutamine [extracellular space] + Sodium (1+) [cytosol] + L-proline [cytosol]. Y+LAT2 Utilized transport, encoded by 100760403 and 100689315.
- L-glutamine [extracellular space] + Sodium (1+) [extracellular space] + L-tyrosine [cytosol] → L-glutamine [cytosol] + Sodium (1+) [cytosol] + L-tyrosine [extracellular space]. Y+LAT2 Utilized transport, encoded by 100760403 and 100689315.
- L-glutamine [cytosol] + Sodium (1+) [extracellular space] + L-valine [extracellular space] → L-glutamine [extracellular space] + Sodium (1+) [cytosol] + L-valine [cytosol]. Y+LAT2 Utilized transport, encoded by 100760403 and 100689315.
- L-glutamine [extracellular space] + L-leucine [cytosol] + Sodium (1+) [extracellular space] → L-glutamine [cytosol] + L-leucine [extracellular space] + Sodium (1+) [cytosol]. Y+LAT2 Utilized transport, encoded by 100760403 and 100689315.
- L-glutamine [cytosol] + L-homoserine [extracellular space] + Sodium (1+) [extracellular space] → L-glutamine [extracellular space] + L-homoserine [cytosol] + Sodium (1+) [cytosol]. Y+LAT2 Utilized transport, encoded by 100760403 and 100689315.
- L-glutamine [extracellular space] + Sodium (1+) [extracellular space] + L-proline [cytosol] → L-glutamine [cytosol] + Sodium (1+) [cytosol] + L-proline [extracellular space]. Y+LAT2 Utilized transport, encoded by 100760403 and 100689315.
- L-glutamine [cytosol] + L-isoleucine [extracellular space] + Sodium (1+) [extracellular space] → L-glutamine [extracellular space] + L-isoleucine [cytosol] + Sodium (1+) [cytosol]. Y+LAT2 Utilized transport, encoded by 100760403 and 100689315.
- L-glutamine [extracellular space] + Sodium (1+) [extracellular space] + L-valine [cytosol] → L-glutamine [cytosol] + Sodium (1+) [cytosol] + L-valine [extracellular space]. Y+LAT2 Utilized transport, encoded by 100760403 and 100689315.
- L-glutamine [cytosol] + L-lysinium(1+) [extracellular space] → L-glutamine [extracellular space] + L-lysinium(1+) [cytosol]. Amino Acid-Polyamine-Organocation (APC) TCDB:2.A.3.8.15, encoded by 100760403 and 100689315.
- L-glutamine [extracellular space] + L-homoserine [cytosol] + Sodium (1+) [extracellular space] → L-glutamine [cytosol] + L-homoserine [extracellular space] + Sodium (1+) [cytosol]. Y+LAT2 Utilized transport, encoded by 100760403 and 100689315.
- L-glutamine [cytosol] + Ornithine [extracellular space] → L-glutamine [extracellular space] + Ornithine [cytosol]. Amino Acid-Polyamine-Organocation (APC) TCDB:2.A.3.8.15, encoded by 100760403 and 100689315.
- L-glutamine [extracellular space] + L-isoleucine [cytosol] + Sodium (1+) [extracellular space] → L-glutamine [cytosol] + L-isoleucine [extracellular space] + Sodium (1+) [cytosol]. Y+LAT2 Utilized transport, encoded by 100760403 and 100689315.
- L-glutamine [cytosol] + L-histidine [extracellular space] → L-glutamine [extracellular space] + L-histidine [cytosol]. Amino Acid-Polyamine-Organocation (APC) TCDB:2.A.3.8.15, encoded by 100760403 and 100689315.
- L-glutamine [extracellular space] + L-lysinium(1+) [cytosol] + Sodium (1+) [extracellular space] → L-glutamine [cytosol] + L-lysinium(1+) [extracellular space] + Sodium (1+) [cytosol]. Y+LAT2 Utilized transport, encoded by 100760403 and 100689315.
- L-glutamine [cytosol] + Sodium (1+) [extracellular space] + L-serine [extracellular space] → L-glutamine [extracellular space] + Sodium (1+) [cytosol] + L-serine [cytosol]. L-serine/L-glutamine Na-dependent exchange (Ser-L in), encoded by 100763902.
- L-glutamine [extracellular space] + Sodium (1+) [extracellular space] + Ornithine [cytosol] → L-glutamine [cytosol] + Sodium (1+) [cytosol] + Ornithine [extracellular space]. Y+LAT2 Utilized transport, encoded by 100760403 and 100689315.
- L-glutamine [cytosol] + Sodium (1+) [extracellular space] + L-threonine [extracellular space] → L-glutamine [extracellular space] + Sodium (1+) [cytosol] + L-threonine [cytosol]. L-threonine/L-glutamine Na-dependent exchange (Thr-L in), encoded by 100763902.
- L-glutamine [extracellular space] + L-histidine [cytosol] + Sodium (1+) [extracellular space] → L-glutamine [cytosol] + L-histidine [extracellular space] + Sodium (1+) [cytosol]. Y+LAT2 Utilized transport, encoded by 100760403 and 100689315.
- L-glutamine [cytosol] + Glycine [extracellular space] ⇌ L-glutamine [extracellular space] + Glycine [cytosol]. Amino Acid-Polyamine-Organocation (APC) TCDB:2.A.3.8.1, no gene assigned.
- L-glutamine [extracellular space] + L-methionine [cytosol] ⇌ L-glutamine [cytosol] + L-methionine [extracellular space]. Amino Acid-Polyamine-Organocation (APC) TCDB:2.A.3.8.1, no gene assigned.
- L-glutamine [extracellular space] + L-tryptophan [cytosol] ⇌ L-glutamine [cytosol] + L-tryptophan [extracellular space]. Amino Acid-Polyamine-Organocation (APC) TCDB:2.A.3.8.1, no gene assigned.
- L-glutamine [extracellular space] + L-phenylalanine [cytosol] ⇌ L-glutamine [cytosol] + L-phenylalanine [extracellular space]. Amino Acid-Polyamine-Organocation (APC) TCDB:2.A.3.8.1, no gene assigned.
- L-glutamine [extracellular space] + L-tyrosine [cytosol] ⇌ L-glutamine [cytosol] + L-tyrosine [extracellular space]. Amino Acid-Polyamine-Organocation (APC) TCDB:2.A.3.8.1, no gene assigned.
- L-glutamine [extracellular space] + L-leucine [cytosol] ⇌ L-glutamine [cytosol] + L-leucine [extracellular space]. Amino Acid-Polyamine-Organocation (APC) TCDB:2.A.3.8.1, no gene assigned.
- L-glutamine [extracellular space] + L-proline [cytosol] ⇌ L-glutamine [cytosol] + L-proline [extracellular space]. Amino Acid-Polyamine-Organocation (APC) TCDB:2.A.3.8.1, no gene assigned.
- L-glutamine [extracellular space] + L-valine [cytosol] ⇌ L-glutamine [cytosol] + L-valine [extracellular space]. Amino Acid-Polyamine-Organocation (APC) TCDB:2.A.3.8.1, no gene assigned.
- L-glutamine [extracellular space] + L-homoserine [cytosol] ⇌ L-glutamine [cytosol] + L-homoserine [extracellular space]. Amino Acid-Polyamine-Organocation (APC) TCDB:2.A.3.8.1, no gene assigned.
- L-glutamine [extracellular space] + L-isoleucine [cytosol] ⇌ L-glutamine [cytosol] + L-isoleucine [extracellular space]. Amino Acid-Polyamine-Organocation (APC) TCDB:2.A.3.8.1, no gene assigned.
- L-glutamine [extracellular space] ⇌ L-glutamine [cytosol]. Major Facilitator(MFS) TCDB:2.A.1.44.1, no gene assigned.
- L-isoleucine [extracellular space] + Sodium (1+) [extracellular space] → L-isoleucine [cytosol] + Sodium (1+) [cytosol]. L-isoleucine transport in via sodium symport, encoded by 100751194 or 100758864 or 100769158 or 100762871 or 100762288.
- L-isoleucine [cytosol] + L-proline [extracellular space] ⇌ L-isoleucine [extracellular space] + L-proline [cytosol]. Amino Acid-Polyamine-Organocation (APC) TCDB:2.A.3.8.1, encoded by 100768667 and 100689315.
- L-isoleucine [cytosol] + L-valine [extracellular space] ⇌ L-isoleucine [extracellular space] + L-valine [cytosol]. Amino Acid-Polyamine-Organocation (APC) TCDB:2.A.3.8.1, encoded by 100768667 and 100689315.
- L-isoleucine [cytosol] + L-threonine [extracellular space] ⇌ L-isoleucine [extracellular space] + L-threonine [cytosol]. Amino Acid-Polyamine-Organocation (APC) TCDB:2.A.3.8.1, encoded by 100768667 and 100689315.
- L-homoserine [extracellular space] + L-isoleucine [cytosol] ⇌ L-homoserine [cytosol] + L-isoleucine [extracellular space]. Amino Acid-Polyamine-Organocation (APC) TCDB:2.A.3.8.1, encoded by 100768667 and 100689315.
- L-homoserine [cytosol] + L-leucine [extracellular space] ⇌ L-homoserine [extracellular space] + L-leucine [cytosol]. Amino Acid-Polyamine-Organocation (APC) TCDB:2.A.3.8.1, encoded by 100768667 and 100689315.
- L-homoserine [extracellular space] + Sodium (1+) [extracellular space] → L-homoserine [cytosol] + Sodium (1+) [cytosol]. L-homoserine via sodium symport, encoded by 100689176 or 100771829 or 100772617.
- L-homoserine [cytosol] + L-proline [extracellular space] ⇌ L-homoserine [extracellular space] + L-proline [cytosol]. Amino Acid-Polyamine-Organocation (APC) TCDB:2.A.3.8.1, encoded by 100768667 and 100689315.
- L-homoserine [cytosol] + L-valine [extracellular space] ⇌ L-homoserine [extracellular space] + L-valine [cytosol]. Amino Acid-Polyamine-Organocation (APC) TCDB:2.A.3.8.1, encoded by 100768667 and 100689315.
- L-homoserine [cytosol] + L-threonine [extracellular space] ⇌ L-homoserine [extracellular space] + L-threonine [cytosol]. Amino Acid-Polyamine-Organocation (APC) TCDB:2.A.3.8.1, encoded by 100768667 and 100689315.
- Glycine [cytosol] + L-homoserine [extracellular space] + Sodium (1+) [extracellular space] → Glycine [extracellular space] + L-homoserine [cytosol] + Sodium (1+) [cytosol]. Y+LAT2 Utilized transport, encoded by 100760403 and 100689315.
- Glycine [extracellular space] + Sodium (1+) [extracellular space] → Glycine [cytosol] + Sodium (1+) [cytosol]. glycine transport via sodium symport, encoded by 100769511 or 100689188 or 100769795 or 100751194 or 100758864 or 100769158 or 100762871 or 100762288 or 100761450 or 100774471.
- Glycine [cytosol] + Sodium (1+) [extracellular space] + L-serine [extracellular space] → Glycine [extracellular space] + Sodium (1+) [cytosol] + L-serine [cytosol]. Y+LAT2 Utilized transport, encoded by 100760403 and 100689315.
- Glycine [extracellular space] + Sodium (1+) [extracellular space] + L-serine [cytosol] → Glycine [cytosol] + Sodium (1+) [cytosol] + L-serine [extracellular space]. Y+LAT2 Utilized transport, encoded by 100760403 and 100689315.
- Glycine [cytosol] + L-methionine [extracellular space] + Sodium (1+) [extracellular space] → Glycine [extracellular space] + L-methionine [cytosol] + Sodium (1+) [cytosol]. Y+LAT2 Utilized transport, encoded by 100760403 and 100689315.
- Glycine [extracellular space] + L-methionine [cytosol] + Sodium (1+) [extracellular space] → Glycine [cytosol] + L-methionine [extracellular space] + Sodium (1+) [cytosol]. Y+LAT2 Utilized transport, encoded by 100760403 and 100689315.
- Glycine [cytosol] + Sodium (1+) [extracellular space] + L-tryptophan [extracellular space] → Glycine [extracellular space] + Sodium (1+) [cytosol] + L-tryptophan [cytosol]. Y+LAT2 Utilized transport, encoded by 100760403 and 100689315.
- Glycine [extracellular space] + Sodium (1+) [extracellular space] + L-tryptophan [cytosol] → Glycine [cytosol] + Sodium (1+) [cytosol] + L-tryptophan [extracellular space]. Y+LAT2 Utilized transport, encoded by 100760403 and 100689315.
- Glycine [cytosol] + Sodium (1+) [extracellular space] + L-phenylalanine [extracellular space] → Glycine [extracellular space] + Sodium (1+) [cytosol] + L-phenylalanine [cytosol]. Y+LAT2 Utilized transport, encoded by 100760403 and 100689315.
- Glycine [extracellular space] + Sodium (1+) [extracellular space] + L-phenylalanine [cytosol] → Glycine [cytosol] + Sodium (1+) [cytosol] + L-phenylalanine [extracellular space]. Y+LAT2 Utilized transport, encoded by 100760403 and 100689315.
- Glycine [cytosol] + Sodium (1+) [extracellular space] + L-tyrosine [extracellular space] → Glycine [extracellular space] + Sodium (1+) [cytosol] + L-tyrosine [cytosol]. Y+LAT2 Utilized transport, encoded by 100760403 and 100689315.
- Glycine [extracellular space] + L-leucine [cytosol] + Sodium (1+) [extracellular space] → Glycine [cytosol] + L-leucine [extracellular space] + Sodium (1+) [cytosol]. Y+LAT2 Utilized transport, encoded by 100760403 and 100689315.
- Glycine [cytosol] + L-leucine [extracellular space] + Sodium (1+) [extracellular space] → Glycine [extracellular space] + L-leucine [cytosol] + Sodium (1+) [cytosol]. Y+LAT2 Utilized transport, encoded by 100760403 and 100689315.
- Glycine [extracellular space] + Sodium (1+) [extracellular space] + L-proline [cytosol] → Glycine [cytosol] + Sodium (1+) [cytosol] + L-proline [extracellular space]. Y+LAT2 Utilized transport, encoded by 100760403 and 100689315.
- Glycine [cytosol] + Sodium (1+) [extracellular space] + L-proline [extracellular space] → Glycine [extracellular space] + Sodium (1+) [cytosol] + L-proline [cytosol]. Y+LAT2 Utilized transport, encoded by 100760403 and 100689315.
- Glycine [extracellular space] + Sodium (1+) [extracellular space] + L-valine [cytosol] → Glycine [cytosol] + Sodium (1+) [cytosol] + L-valine [extracellular space]. Y+LAT2 Utilized transport, encoded by 100760403 and 100689315.
- Glycine [cytosol] + Sodium (1+) [extracellular space] + L-valine [extracellular space] → Glycine [extracellular space] + Sodium (1+) [cytosol] + L-valine [cytosol]. Y+LAT2 Utilized transport, encoded by 100760403 and 100689315.
- Glycine [extracellular space] + Sodium (1+) [extracellular space] + L-threonine [cytosol] → Glycine [cytosol] + Sodium (1+) [cytosol] + L-threonine [extracellular space]. Y+LAT2 Utilized transport, encoded by 100760403 and 100689315.